One subsystem of AGORA2 Fusobacterium nucleatum subsp animalis 21 1A, a genome-scale metabolic model of Fusobacterium nucleatum subsp animalis 21 1A, version 2.01: 8 reactions and 8 genes.

- L-cysteinylglycine + Water => L-cysteine + Glycine in the cytosol. Alanyl Aminopeptidase (Cys-Gly) (EC 3.4.11.1, 3.4.11.2, 3.4.11.23, 3.4.13.-, 3.4.13.18), encoded by HMPREF0404_RS02265 or HMPREF0404_RS00670 or (HMPREF0404_RS09315 or HMPREF0404_RS02380) or WP_008795712.1.
- ATP + L-cysteine + L-glutamate => ADP + gamma-L-Glutamyl-L-cysteine + proton + hydrogenphosphate in the cytosol. Gamma-Glutamylcysteine Synthetase (EC 6.3.2.2), no gene assigned.
- ATP + gamma-L-Glutamyl-L-cysteine + Glycine => ADP + Reduced glutathione + proton + hydrogenphosphate in the cytosol. Glutathione Synthetase (EC 6.3.2.3), no gene assigned.
- Coenzyme A + Reduced glutathione + Nicotinamide adenine dinucleotide phosphate <=> CoA-glutathione + Nicotinamide adenine dinucleotide phosphate - reduced in the cytosol. glutathione:NADP+ oxidoreductase (CoA-acylating), encoded by WP_008795444.1.
- 15(S)-HPETE(1-) + 2 Reduced glutathione <=> Oxidized glutathione + Water + (15S)-15-Hydroxy-5,8,11-cis-13-trans-eicosatetraenoate in the cytosol. Glutathione: 15-HPETE oxidoreductase, encoded by WP_008795933.1.
- 2 Reduced glutathione + Hydrogen peroxide => Oxidized glutathione + 2 Water in the cytosol. Glutathione Peroxidase (EC 1.11.1.9), encoded by WP_008795933.1 or WP_008795933.1.
- L-cysteinylglycine + L-glutamate => Reduced glutathione + Water in the cytosol. Gamma-glutamyltransferase (EC 2.3.2.2), no gene assigned.
- N1,N8-Bis(glutathionyl)spermidine + Hydroperoxide <=> Water + ROH + Trypanothione disulfide in the cytosol. trypanothione:hydroperoxide oxidoreductase, encoded by ahpC [WP_005904457.1].

Genes: HMPREF0404_RS02265, HMPREF0404_RS00670, HMPREF0404_RS09315, HMPREF0404_RS02380, WP_008795712.1, WP_008795444.1, WP_008795933.1, ahpC

Subsystem: Glutathione metabolism